One subsystem of AGORA2 Salmonella enterica subsp enterica serovar Newport str Levine 15, a genome-scale metabolic model of Salmonella enterica subsp enterica serovar Newport str Levine 15, version 2.01: 4 reactions and 6 genes.

1. 3alpha,7alpha,24-trihydroxy-5beta-cholestanoyl-CoA oxidoreductase (NAD)
   25(S)-trihydroxycoprostanoyl-CoA + NAD+ <-> 3a,7a-Dihydroxy-5b-24-oxocholestanoyl-CoA + H+ + NADH  (cytosol)
   Genes: SEENLE15_RS24080 or SEENLE15_RS07685

2. cholesterol ester acylhydrolase
   H2O + cholesterol ester <-> R total 2 position + cholesterol + H+  (cytosol)
   Genes: WP_000210990.1

3. 11-Deoxycorticosterone ketol-isomerase
   11-deoxycorticosterone <-> 20-Hydroxy-3-oxopregn-4-en-21-al  (cytosol)
   Genes: WP_000724126.1 or SEENLE15_RS04575

4. Steryl-Sulfatase, EC 3.1.6.2
   3beta-hydroxyandrost-5-en-17-one 3-sulfate(1-) + H2O -> 3beta-hydroxyandrost-5-en-17-one + H+ + sulfate  (cytosol)
   Genes: SEENLE15_RS20515
   KEGG R03404; MetaNetX MNXR104605

Genes: SEENLE15_RS24080, SEENLE15_RS07685, WP_000210990.1, WP_000724126.1, SEENLE15_RS04575, SEENLE15_RS20515

Subsystem: Steroid metabolism